Transport, Extracellular in an organism or community that the file does not name
Subsystem of B. Blattela germanica iCG238 (Fxe/biomodels), a genome-scale metabolic model of an organism or community that the file does not name. It holds 44 reactions and 7 genes.

1. acetate reversible transport via proton symport
   Acetate_C2H3O2 [extraorganism] + H+_H [extraorganism] ⇌ Acetate_C2H3O2 [cytosol] + H+_H [cytosol]

2. _2-oxoglutarate reversible transport via symport
   2-Oxoglutarate [extraorganism] + H+_H [extraorganism] ⇌ 2-Oxoglutarate [cytosol] + H+_H [cytosol]

3. L-asparagine reversible transport via proton symport
   L-Asparagine_C4H8N2O3 [extraorganism] + H+_H [extraorganism] ⇌ L-Asparagine_C4H8N2O3 [cytosol] + H+_H [cytosol]

4. glycolate transport via proton symport, reversible
   Glycolate_C2H3O3 [extraorganism] + H+_H [extraorganism] ⇌ Glycolate_C2H3O3 [cytosol] + H+_H [cytosol]

5. potassium reversible transport via proton symport
   H+_H [extraorganism] + potassium_K [extraorganism] ⇌ H+_H [cytosol] + potassium_K [cytosol]
   Genes: (BLBBGE_574) and (BLBBGE_575)

6. sodium proton antiporter (H:NA is 1:1)
   H+_H [extraorganism] + Sodium_Na [cytosol] ⇌ H+_H [cytosol] + Sodium_Na [extraorganism]

7. L-phenylalanine reversible transport via proton symport
   H+_H [extraorganism] + L-Phenylalanine_C9H11NO2 [extraorganism] ⇌ H+_H [cytosol] + L-Phenylalanine_C9H11NO2 [cytosol]

8. L-proline reversible transport via proton symport
   H+_H [extraorganism] + L-Proline_C5H9NO2 [extraorganism] ⇌ H+_H [cytosol] + L-Proline_C5H9NO2 [cytosol]

9. pyruvate reversible transport via proton symport
   H+_H [extraorganism] + Pyruvate_C3H3O3 [extraorganism] ⇌ H+_H [cytosol] + Pyruvate_C3H3O3 [cytosol]

10. L-tryptophan reversible transport via proton symport
   H+_H [extraorganism] + L-Tryptophan_C11H12N2O2 [extraorganism] ⇌ H+_H [cytosol] + L-Tryptophan_C11H12N2O2 [cytosol]

11. L-tyrosine reversible transport via proton symport
   H+_H [extraorganism] + L-Tyrosine_C9H11NO3 [extraorganism] ⇌ H+_H [cytosol] + L-Tyrosine_C9H11NO3 [cytosol]

12. phosphate transport in/out via three Na+ symporter
   3 Sodium_Na [extraorganism] + Phosphate_HO4P [extraorganism] ⇌ 3 Sodium_Na [cytosol] + Phosphate_HO4P [cytosol]
   Genes: BLBBGE_368

13. Pantothenate sodium symporter
   Sodium_Na [extraorganism] + (R)-Pantothenate_C9H16NO5 [extraorganism] → Sodium_Na [cytosol] + (R)-Pantothenate_C9H16NO5 [cytosol]

14. L-serine via sodium symport
   Sodium_Na [extraorganism] + L-Serine_C3H7NO3 [extraorganism] → Sodium_Na [cytosol] + L-Serine_C3H7NO3 [cytosol]

15. L-aspartate transport in via proton symport
   L-Aspartate_C4H6NO4 [extraorganism] + H+_H [extraorganism] → L-Aspartate_C4H6NO4 [cytosol] + H+_H [cytosol]
   Genes: BLBBGE_358

16. CO2 transporter via diffusion
   CO2_CO2 [extraorganism] ⇌ CO2_CO2 [cytosol]

17. formate transport via diffusion
   Formate_CH1O2 [extraorganism] ⇌ Formate_CH1O2 [cytosol]

18. D-fructose transport in via uniport
   D-Fructose_C6H12O6 [extraorganism] ⇌ D-Fructose_C6H12O6 [cytosol]
   Genes: BLBBGE_199

19. Fumarate transport via proton symport (2 H)
   Fumarate_C4H2O4 [extraorganism] + 2 H+_H [extraorganism] → Fumarate_C4H2O4 [cytosol] + 2 H+_H [cytosol]
   Genes: BLBBGE_358

20. L-glutamate transport via proton symport
   L-Glutamate_C5H8NO4 [extraorganism] + H+_H [extraorganism] → L-Glutamate_C5H8NO4 [cytosol] + H+_H [cytosol]
   Genes: BLBBGE_358

21. Glyceraldehyde facilitated diffusion
   D-Glyceraldehyde_C3H6O3 [extraorganism] ⇌ D-Glyceraldehyde_C3H6O3 [cytosol]
   Genes: BLBBGE_460

22. glycerol transport via channel
   Glycerol_C3H8O3 [cytosol] ⇌ Glycerol_C3H8O3 [extraorganism]
   Genes: BLBBGE_460

23. Glycine transport via diffusion
   Glycine_C2H5NO2 [extraorganism] ⇌ Glycine_C2H5NO2 [cytosol]
   Genes: BLBBGE_460

24. H2O transport via diffusion
   H2O_H2O [extraorganism] ⇌ H2O_H2O [cytosol]

25. L-arginine transport via ABC system, EC 3.6.3.21
   L-Arginine_C6H15N4O2 [extraorganism] + ATP_C10H12N5O13P3 [cytosol] + H2O_H2O [cytosol] → ADP_C10H12N5O10P2 [cytosol] + L-Arginine_C6H15N4O2 [cytosol] + H+_H [cytosol] + Phosphate_HO4P [cytosol]

26. L-cysteine transport via ABC system, EC 3.6.3.21
   ATP_C10H12N5O13P3 [cytosol] + L-Cysteine_C3H7NO2S [extraorganism] + H2O_H2O [cytosol] → ADP_C10H12N5O10P2 [cytosol] + L-Cysteine_C3H7NO2S [cytosol] + H+_H [cytosol] + Phosphate_HO4P [cytosol]

27. iron (II) transport via ABC system
   ATP_C10H12N5O13P3 [cytosol] + Fe2+_Fe [extraorganism] + H2O_H2O [cytosol] → ADP_C10H12N5O10P2 [cytosol] + Fe2+_Fe [cytosol] + H+_H [cytosol] + Phosphate_HO4P [cytosol]
   Genes: BLBBGE_127

28. L-glutamine transport via ABC system, EC 3.6.3.21
   ATP_C10H12N5O13P3 [cytosol] + L-Glutamine_C5H10N2O3 [extraorganism] + H2O_H2O [cytosol] → ADP_C10H12N5O10P2 [cytosol] + L-Glutamine_C5H10N2O3 [cytosol] + H+_H [cytosol] + Phosphate_HO4P [cytosol]

29. L-histidine transport via ABC system, EC 3.6.3.21
   ATP_C10H12N5O13P3 [cytosol] + H2O_H2O [cytosol] + L-Histidine_C6H9N3O2 [extraorganism] → ADP_C10H12N5O10P2 [cytosol] + H+_H [cytosol] + L-Histidine_C6H9N3O2 [cytosol] + Phosphate_HO4P [cytosol]

30. L-isoleucine transport via ABC system
   ATP_C10H12N5O13P3 [cytosol] + H2O_H2O [cytosol] + L-Isoleucine_C6H13NO2 [extraorganism] → ADP_C10H12N5O10P2 [cytosol] + H+_H [cytosol] + L-Isoleucine_C6H13NO2 [cytosol] + Phosphate_HO4P [cytosol]

31. L-leucine transport via ABC system
   ATP_C10H12N5O13P3 [cytosol] + H2O_H2O [cytosol] + L-Leucine_C6H13NO2 [extraorganism] → ADP_C10H12N5O10P2 [cytosol] + H+_H [cytosol] + L-Leucine_C6H13NO2 [cytosol] + Phosphate_HO4P [cytosol]

32. L-lysine transport via ABC system, EC 3.6.3.21
   ATP_C10H12N5O13P3 [cytosol] + H2O_H2O [cytosol] + L-Lysine_C6H15N2O2 [extraorganism] → ADP_C10H12N5O10P2 [cytosol] + H+_H [cytosol] + L-Lysine_C6H15N2O2 [cytosol] + Phosphate_HO4P [cytosol]

33. L-methionine transport via ABC system
   ATP_C10H12N5O13P3 [cytosol] + H2O_H2O [cytosol] + L-Methionine_C5H11NO2S [extraorganism] → ADP_C10H12N5O10P2 [cytosol] + H+_H [cytosol] + L-Methionine_C5H11NO2S [cytosol] + Phosphate_HO4P [cytosol]

34. sulfate transport via ABC system, EC 3.6.3.25
   ATP_C10H12N5O13P3 [cytosol] + H2O_H2O [cytosol] + Sulfate_O4S [extraorganism] → ADP_C10H12N5O10P2 [cytosol] + H+_H [cytosol] + Phosphate_HO4P [cytosol] + Sulfate_O4S [cytosol]

35. thiamine transport via ABC system
   ATP_C10H12N5O13P3 [cytosol] + H2O_H2O [cytosol] + Thiamin_C12H17N4OS [extraorganism] → ADP_C10H12N5O10P2 [cytosol] + H+_H [cytosol] + Phosphate_HO4P [cytosol] + Thiamin_C12H17N4OS [cytosol]

36. L-threonine transport via ABC system
   ATP_C10H12N5O13P3 [cytosol] + H2O_H2O [cytosol] + L-Threonine_C4H9NO3 [extraorganism] → ADP_C10H12N5O10P2 [cytosol] + H+_H [cytosol] + Phosphate_HO4P [cytosol] + L-Threonine_C4H9NO3 [cytosol]

37. L-valine transport via ABC system
   ATP_C10H12N5O13P3 [cytosol] + H2O_H2O [cytosol] + L-Valine_C5H11NO2 [extraorganism] → ADP_C10H12N5O10P2 [cytosol] + H+_H [cytosol] + Phosphate_HO4P [cytosol] + L-Valine_C5H11NO2 [cytosol]

38. Malate transport via proton symport (2 H)
   2 H+_H [extraorganism] + L-Malate_C4H4O5 [extraorganism] → 2 H+_H [cytosol] + L-Malate_C4H4O5 [cytosol]
   Genes: BLBBGE_358

39. Nicotinic acid uptake
   Nicotinate_C6H4NO2 [extraorganism] → Nicotinate_C6H4NO2 [cytosol]

40. ammonia reversible transport
   Ammonium_H4N [extraorganism] ⇌ Ammonium_H4N [cytosol]

41. o2 transport (diffusion)
   O2_O2 [extraorganism] ⇌ O2_O2 [cytosol]

42. Phorphobilinogen transport
   Porphobilinogen_C10H13N2O4 [extraorganism] ⇌ Porphobilinogen_C10H13N2O4 [cytosol]

43. succinate transport via proton symport (2 H)
   2 H+_H [extraorganism] + Succinate_C4H4O4 [extraorganism] → 2 H+_H [cytosol] + Succinate_C4H4O4 [cytosol]
   Genes: BLBBGE_358

44. Urea transport via facilitate diffusion
   Urea_CH4N2O [extraorganism] ⇌ Urea_CH4N2O [cytosol]
   Genes: BLBBGE_460

Genes: BLBBGE_358, BLBBGE_127, BLBBGE_199, BLBBGE_460, BLBBGE_574, BLBBGE_575, BLBBGE_368